Path2Models BMID000000141120: Tyrosine metabolism
Organism: Roseobacter litoralis (strain ATCC 49566 / DSM 6996 / JCM 21268 / NBRC 15278 / OCh 149)
23 reactions and 32 genes.
The model assigns no subsystems; reactions are grouped by the KEGG pathway of their KEGG reaction, so a group may be only a fragment of its pathway. Arrows are two-way because the pipeline did not curate directions.

reaction | equation | compartment | EC | gene rule | PMID
MNXR4910_i: Succinate-semialdehyde:NADP+ oxidoreductase | 2 H(+) + succinate(2-) + NADPH ⇌ 4-oxobutanoate + H2O + NADP(+) | intracellular | 1.2.1.16, 1.2.1.79 | RLO149_c001300 or RLO149_c001380 or MetaCyc_GJEH_1507_MONOMER or MetaCyc_GJEH_130_MONOMER or MetaCyc_GJEH_138_MONOMER | -
MNXR4909_i: Succinate-semialdehyde:NAD+ oxidoreductase | 2 H(+) + NADH(2-) + succinate(2-) ⇌ 4-oxobutanoate + H2O + NAD(+) | intracellular | 1.2.1.16, 1.2.1.24 | RLO149_c001300 or RLO149_c001380 | -
MNXR111_i: 3,4-dihydroxyphenylethyleneglycol:NAD+ oxidoreductase | 3,4-dihydroxyphenylethyleneglycol + NAD(+) ⇌ H(+) + NADH(2-) + 3,4-dihydroxymandelaldehyde | intracellular | 1.1.1.1 | RLO149_c006390 or RLO149_c037730 or MetaCyc_GJEH_373_MONOMER or MetaCyc_GJEH_376_MONOMER or MetaCyc_GJEH_574_MONOMER or MetaCyc_GJEH_2218_MONOMER or MetaCyc_GJEH_2297_MONOMER | -
MNXR54918_i: 4-[(1R)-2-Amino-1-hydroxyethyl]-1,2-benzenediol:oxygen oxidoreductase(deaminating)(flavin-containing) | H(+) + H2O + dioxygen + noradrenaline ⇌ H(+) + NH4(+) + 3,4-dihydroxymandelaldehyde + hydrogen peroxide | intracellular | 1.4.3.4 | RLO149_c016630 or RLO149_c040730 | -
MNXR54917_i: 4-[(1R)-1-Hydroxy-2-(methylamino)ethyl]-1,2-benzenediol:oxygen oxidoreductase(deaminating)(flavin-containing) | H2O + R-adrenaline + dioxygen ⇌ 3,4-dihydroxymandelaldehyde + hydrogen peroxide + methylammonium | intracellular | 1.4.3.4 | RLO149_c016630 or RLO149_c040730 | -
MNXR117_i: 3,4-Dihydroxymandelaldehyde:NAD+ oxidoreductase | H(+) + H(+) + NADH(2-) + 3,4-dihydroxymandelate ⇌ 3,4-dihydroxymandelaldehyde + H2O + NAD(+) | intracellular | 1.2.1.3, 1.2.1.5 | MetaCyc_GJEH_1297_MONOMER or MetaCyc_GJEH_3853_MONOMER or MetaCyc_GJEH_3880_MONOMER | -
MNXR115_i: 3,4-Dihydroxyphenylacetaldehyde:NAD+ oxidoreductase | 2 H(+) + NADH(2-) + (3,4-dihydroxyphenyl)acetate ⇌ 3,4-dihydroxyphenylacetaldehyde + H2O + NAD(+) | intracellular | 1.2.1.29, 1.2.1.3, 1.2.1.5 | MetaCyc_GJEH_1297_MONOMER or MetaCyc_GJEH_3853_MONOMER or MetaCyc_GJEH_3880_MONOMER | -
MNXR222_i: 4-(2-Aminoethyl)-1,2-benzenediol:oxygen oxidoreductase(deaminating)(flavin-containing) | H2O + dopamine + dioxygen ⇌ 3,4-dihydroxyphenylacetaldehyde + NH4(+) + hydrogen peroxide | intracellular | 1.4.3.21, 1.4.3.4, 1.4.3.6, 1.4.9.2 | RLO149_c016630 or RLO149_c040730 | -
MNXR55694_i: L-Normetanephrine:oxygen oxidoreductase (deaminating) (copper-containing) | H2O + dioxygen + L-Normetanephrine ⇌ NH4(+) + 3-methoxy-4-hydroxyphenylglycolaldehyde + hydrogen peroxide | intracellular | 1.4.3.4 | RLO149_c016630 or RLO149_c040730 | -
MNXR56292_i: L-Metanephrine:oxygen oxidoreductase (deaminating) (flavin-containing) | H(+) + H2O + dioxygen + Metanephrine ⇌ H(+) + 3-methoxy-4-hydroxyphenylglycolaldehyde + hydrogen peroxide + methylammonium | intracellular | 1.4.3.4 | RLO149_c016630 or RLO149_c040730 | -
MNXR177_i: 3-Methoxy-4-hydroxyphenylglycolaldehyde:NAD+ oxidoreductase | 2 H(+) + NADH(2-) + vanillylmandelate ⇌ 3-methoxy-4-hydroxyphenylglycolaldehyde + H2O + NAD(+) | intracellular | 1.2.1.3, 1.2.1.5 | MetaCyc_GJEH_1297_MONOMER or MetaCyc_GJEH_3853_MONOMER or MetaCyc_GJEH_3880_MONOMER | -
MNXR15629_i: 4-Hydroxyphenylethanol:NAD+ oxidoreductase | H(+) + NADH(2-) + (4-hydroxyphenyl)acetaldehyde ⇌ 2-(4-hydroxyphenyl)ethanol + NAD(+) | intracellular | 1.1.1.1, 1.1.1.90 | MetaCyc_GJEH_373_MONOMER or MetaCyc_GJEH_376_MONOMER or MetaCyc_GJEH_574_MONOMER or MetaCyc_GJEH_2218_MONOMER or MetaCyc_GJEH_2297_MONOMER | -
MNXR179_i: 3-Methoxytyramine:oxygen oxidoreductase (deaminating) (copper-containing) | H2O + 3-methoxytyramine + dioxygen ⇌ NH4(+) + hydrogen peroxide + (4-hydroxy-3-methoxyphenyl)acetaldehyde | intracellular | 1.4.3.4 | RLO149_c016630 or RLO149_c040730 | -
MNXR5174_i: Tyramine:oxygen oxidoreductase(deaminating)(flavin-containing) | H2O + dioxygen + tyramine ⇌ NH4(+) + hydrogen peroxide + (4-hydroxyphenyl)acetaldehyde | intracellular | 1.4.3.21, 1.4.3.22, 1.4.3.4, 1.4.3.6, 1.4.9.2 | RLO149_c016630 or RLO149_c040730 | -
MNXR14134_i: L-Tyrosine:oxygen oxidoreductase (deaminating) | H(+) + H2O + dioxygen + L-tyrosine zwitterion ⇌ H(+) + NH4(+) + 3-(4-hydroxyphenyl)pyruvate + hydrogen peroxide | intracellular | 1.4.3.2 | RLO149_c001460 or RLO149_c005390 or RLO149_c027470 or RLO149_c029680 | -
MNXR120_i: 4-Hydroxyphenylpyruvate:oxygen oxidoreductase (hydroxylating,decarboxylating) | CO(2) + homogentisate ⇌ 3-(4-hydroxyphenyl)pyruvate + dioxygen | intracellular | 1.13.11.27 | RLO149_c028900 or MetaCyc_GJEH_2874_MONOMER | -
MNXR32524_i: L-tyrosine:2-oxoglutarate aminotransferase | 2-oxoglutarate + L-tyrosine zwitterion ⇌ 3-(4-hydroxyphenyl)pyruvate + L-glutamate | intracellular | 2.6.1.1, 2.6.1.5, 2.6.1.57, 2.6.1.9 | RLO149_c005390 or RLO149_c027470 or RLO149_c029680 or RLO149_c001460 | -
MNXR18726_i: L-tyrosine:pyruvate aminotransferase | pyruvate + L-tyrosine zwitterion ⇌ 3-(4-hydroxyphenyl)pyruvate + L-alanine zwitterion | intracellular | 2.6.1.58 | RLO149_c001460 or RLO149_c005390 or RLO149_c027470 or RLO149_c029680 | -
MNXR2959_i: Homogentisate:oxygen 1,2-oxidoreductase (decyclizing) | H(+) + 4-maleylacetoacetate ⇌ homogentisate + dioxygen | intracellular | 1.13.11.5 | RLO149_c008120 or MetaCyc_GJEH_812_MONOMER | -
MNXR59271_i: 4-hydroxy-2-oxo-heptandioate succinate semialdehyde-lyase (pyruvate-forming) | 4-oxobutanoate + pyruvate ⇌ 4-hydroxy-2-ketopimelate | intracellular | 4.1.2.-, 4.1.2.n4 | RLO149_c042820 | -
MNXR14732_i: 3-fumarylpyruvate fumarylhydrolase | H2O + 3-fumarylpyruvate ⇌ H(+) + pyruvate + fumarate(2-) | intracellular | 3.7.1.-, 3.7.1.20, 3.7.1.5 | RLO149_c034370 | -
MNXR2339_i: 4-fumarylacetoacetate fumarylhydrolase | H2O + 4-fumarylacetoacetate(2-) ⇌ H(+) + acetoacetate + fumarate(2-) | intracellular | 3.7.1.2 | RLO149_c008100 or MetaCyc_GJEH_3417_MONOMER or MetaCyc_GJEH_3829_MONOMER or MetaCyc_GJEH_810_MONOMER | -
MNXR3379_i: 4-Maleylacetoacetate cis-trans-isomerase | 4-maleylacetoacetate ⇌ 4-fumarylacetoacetate(2-) | intracellular | 5.2.1.2 | MetaCyc_GJEH_811_MONOMER | -

Genes: RLO149_c028900, MetaCyc_GJEH_2874_MONOMER, RLO149_c001300, RLO149_c001380, MetaCyc_GJEH_1507_MONOMER, MetaCyc_GJEH_130_MONOMER, MetaCyc_GJEH_138_MONOMER, RLO149_c016630, RLO149_c040730, RLO149_c006390, RLO149_c037730, MetaCyc_GJEH_373_MONOMER, MetaCyc_GJEH_376_MONOMER, MetaCyc_GJEH_574_MONOMER, MetaCyc_GJEH_2218_MONOMER, MetaCyc_GJEH_2297_MONOMER, RLO149_c008120, MetaCyc_GJEH_812_MONOMER, RLO149_c005390, RLO149_c027470, RLO149_c029680, RLO149_c001460, RLO149_c042820, RLO149_c008100, MetaCyc_GJEH_3417_MONOMER, MetaCyc_GJEH_3829_MONOMER, MetaCyc_GJEH_810_MONOMER, RLO149_c034370, MetaCyc_GJEH_1297_MONOMER, MetaCyc_GJEH_3853_MONOMER, MetaCyc_GJEH_3880_MONOMER, MetaCyc_GJEH_811_MONOMER